blankName (saracardoso/Metabolic_Models): Inositol phosphate metabolism
Organism: Homo sapiens
87 reactions and 108 genes.

reaction | equation | compartment | EC | gene rule | PMID
MAR07654 | 5-pp-inspP5 + H2O → H+ + myo-inositol-hexakisphosphate + Pi | nucleus | 2.7.4.21 | IP6K2 or PPIP5K2 or IP6K3 or PPIP5K1 or IP6K1 | - Closed in the default model.
MAR08800 | 1D-myo-inositol-1,3,4,6-tetrakisphosphate + ATP → 1D-myo-inositol-1,3,4,5,6-pentakisphosphate + ADP + H+ | nucleus | 2.7.1.151 | IPMK | - Closed in the default model.
MAR08836 | 1D-myo-inositol-bisdiphosphate-tetrakisphosphate + 2 H2O → 1D-myo-inositol-1,3,4,5,6-pentakisphosphate + H+ + Pi + PPi | nucleus | 2.7.4.21 | IP6K2 or PPIP5K2 or IP6K3 or PPIP5K1 or IP6K1 | - Closed in the default model.
MAR00663 | H2O + PI pool → 1,2-diacylglycerol-LD-PI pool + H+ + inositol-1-phosphate | cytosol | 3.1.4.11 | PLCB4 or PLCH1 or PLCD4 or PLCL1 or PLCG1 or PLCB2 or PLCE1 or PLCZ1 or PLCH2 or PLCB3 or PLCL2 or PLCD3 or PLCB1 or PLCD1 or PLCG2 or PLCXD2 | 11509606, 7356635 Closed in the default model.
MAR04308 | inositol-1-phosphate → glucose-6-phosphate | cytosol | 5.5.1.4 | ISYNA1 | 12941308
MAR06572 | glucose-6-phosphate → 1D-myo-inositol-3-phosphate | cytosol | 5.5.1.4 | ISYNA1 | -
MAR06571 | 1D-myo-inositol-3-phosphate + H2O → inositol + Pi | cytosol | 3.1.3.25 | BPNT2 or IMPA1 or IMPA2 | -
MAR06539 | inositol + O2 → glucuronate + H+ + H2O | cytosol | 1.13.99.1 | MIOX | 15504367, 2226462, 6822903 Closed in the default model.
MAR06540 | H2O + inositol-1-phosphate → inositol + Pi | cytosol | 3.1.3.25 | BPNT2 or IMPA1 or IMPA2 | 1319157, 2829849, 2906139, 2999094 Closed in the default model.
MAR06542 | ATP + PI pool → 1-phosphatidyl-1D-myo-inositol-3-phosphate + ADP + H+ | cytosol | 2.7.1.137 | PIK3C3 | - Closed in the default model.
MAR06543 | 1-phosphatidyl-1D-myo-inositol-3-phosphate + H2O → PI pool + Pi | cytosol | 3.1.3.64 | MTMR12 or MTM1 | 7556092 Closed in the default model.
MAR06546 | ATP + PI pool → 1-phosphatidyl-1D-myo-inositol-4-phosphate + ADP + H+ | cytosol | 2.7.1.67 | PI4K2B or PI4KB or PI4K2A or PI4KA | 7556092
MAR06547 | 1-phosphatidyl-1D-myo-inositol-4-phosphate + H2O → PI pool + Pi | cytosol | 3.1.3.- | MTMR7 or PHPT1 or MTMR1 or MTMR2 or MTMR8 or TNS2 or NT5DC3 or FIG4 or PLPPR5 or NT5C or SGPP1 or CTDSPL2 or PTPRQ or MTMR6 or DUSP11 or PTPDC1 or PLPP7 or SGPP2 or MTMR14 or INPPL1 or PMPCA or INPP5F or NT5M or PLPP6 or SACM1L or MDP1 | 7556092 Closed in the default model.
MAR06579 | ATP + PI pool → 1-phosphatidyl-1D-myo-inositol-5-phosphate + ADP + H+ | cytosol | 2.7.1.68 | PIP5K1B or PIP5K1A or PIP5KL1 or PIP5K1C | 9211928, 10231032, 11493657, 10358929
MAR06554 | 1-phosphatidyl-1D-myo-inositol-5-phosphate + ATP → ADP + H+ + phosphatidylinositol-4,5-bisphosphate | cytosol | 2.7.1.149 | PIP4K2A or PIP4K2C or PIP4K2B | 9356448, 7567999, 11756679, 9295334, 7567999, 11756679, 9356448, 7556092 Closed in the default model.
MAR06552 | H2O + phosphatidylinositol-4,5-bisphosphate → 1-phosphatidyl-1D-myo-inositol-4-phosphate + Pi | cytosol | 3.1.3.36 | SYNJ2 or OCRL or INPP5E or SYNJ1 or INPP5B | - Closed in the default model.
MAR06548 | 1-phosphatidyl-1D-myo-inositol-4-phosphate + ATP → 1-phosphatidyl-1D-myo-inositol-3,4-bisphosphate + ADP + H+ | cytosol | 2.7.1.154 | (PIK3C2A and PIK3C2B) or PIK3C2G or PIK3R5 | -
MAR06549 | 1-phosphatidyl-1D-myo-inositol-3,4-bisphosphate + H2O → 1-phosphatidyl-1D-myo-inositol-3-phosphate + Pi | cytosol | 3.1.3.66 | INPP4A or INPP4B | -
MAR06544 | 1-phosphatidyl-1D-myo-inositol-3-phosphate + ATP → 1-phosphatidyl-myo-inositol-3,5-bisphosphate + ADP + H+ | cytosol | 2.7.1.150 | PIKFYVE | 9211928, 10231032, 11493657, 10358929
MAR06545 | 1-phosphatidyl-myo-inositol-3,5-bisphosphate + H2O → 1-phosphatidyl-1D-myo-inositol-3-phosphate + Pi | cytosol | 3.1.3.- | MTMR7 or PHPT1 or MTMR1 or MTMR2 or MTMR8 or TNS2 or NT5DC3 or FIG4 or PLPPR5 or NT5C or SGPP1 or CTDSPL2 or PTPRQ or MTMR6 or DUSP11 or PTPDC1 or PLPP7 or SGPP2 or MTMR14 or INPPL1 or PMPCA or INPP5F or ASB12 or NT5M or PLPP6 or SACM1L or MDP1 | -
MAR08813 | 1-phosphatidyl-1D-myo-inositol-3-phosphate + ATP → 1-phosphatidyl-1D-myo-inositol-3,4-bisphosphate + ADP + H+ | cytosol | 2.7.1.68 | PIP5K1B or PIP5K1A or PIP5KL1 or PIP5K1C | -
MAR06550 | 1-phosphatidyl-1D-myo-inositol-3,4-bisphosphate + H2O → 1-phosphatidyl-1D-myo-inositol-4-phosphate + Pi | cytosol | 3.1.3.67 | TPTE2 or PTEN | -
MAR06551 | 1-phosphatidyl-1D-myo-inositol-4-phosphate + ATP → ADP + H+ + phosphatidylinositol-4,5-bisphosphate | cytosol | 2.7.1.68 | PIP5K1B or PIP5K1A or PIP5KL1 or PIP5K1C | - Closed in the default model.
MAR06553 | H2O + phosphatidylinositol-4,5-bisphosphate → 1-phosphatidyl-1D-myo-inositol-5-phosphate + Pi | cytosol | 3.1.3.78 | PIP4P2 or PIP4P1 | - Closed in the default model.
MAR06583 | 1-phosphatidyl-1D-myo-inositol-5-phosphate + H2O → PI pool + Pi | cytosol | 3.1.3.67 | TPTE2 or PTEN | 7556092, 9367831
MAR06587 | 1-phosphatidyl-1D-myo-inositol-5-phosphate + ATP → 1-phosphatidyl-myo-inositol-3,5-bisphosphate + ADP + H+ | cytosol | 2.7.1.137 | PIK3C3 | 9211928, 9043658, 11493657, 10358929 Closed in the default model.
MAR08824 | 1-phosphatidyl-1D-myo-inositol-5-phosphate + ATP → ADP + H+ + phosphatidylinositol-3,5-bisphosphate | cytosol | 2.7.1.137 | PIK3C3 | - Closed in the default model.
MAR06591 | H2O + phosphatidylinositol-3,5-bisphosphate → 1-phosphatidyl-1D-myo-inositol-5-phosphate + Pi | cytosol | 3.1.3.- | MTMR7 or PHPT1 or MTMR1 or MTMR2 or MTMR8 or TNS2 or NT5DC3 or FIG4 or PLPPR5 or NT5C or SGPP1 or CTDSPL2 or PTPRQ or MTMR6 or DUSP11 or PTPDC1 or PLPP7 or SGPP2 or MTMR14 or INPPL1 or PMPCA or INPP5F or NT5M or PLPP6 or SACM1L or MDP1 | 7556092 Closed in the default model.
MAR06595 | ATP + phosphatidylinositol-3,5-bisphosphate → ADP + H+ + phosphatidylinositol-3,4,5-trisphosphate | cytosol | 2.7.1.68 | PIP5K1B or PIP5K1A or PIP5KL1 or PIP5K1C | 9211928, 10231032, 11493657, 10358929
MAR06556 | H2O + phosphatidylinositol-3,4,5-trisphosphate → phosphatidylinositol-4,5-bisphosphate + Pi | cytosol | 3.1.3.67 | TPTE2 or PTEN | -
MAR06555 | ATP + phosphatidylinositol-4,5-bisphosphate → ADP + H+ + phosphatidylinositol-3,4,5-trisphosphate | cytosol | 2.7.1.153 | (PIK3CA and PIK3R1) or PIK3CB or PIK3R2 or PIK3CG or PIK3R3 or HCST or PIK3R5 or PIK3CD or PIK3R6 | -
MAR06557 | H2O + phosphatidylinositol-3,4,5-trisphosphate → 1-phosphatidyl-1D-myo-inositol-3,4-bisphosphate + Pi | cytosol | 3.1.3.- | MTMR7 or PHPT1 or MTMR1 or MTMR2 or MTMR8 or TNS2 or NT5DC3 or FIG4 or PLPPR5 or NT5C or SGPP1 or CTDSPL2 or PTPRQ or MTMR6 or DUSP11 or PTPDC1 or PLPP7 or SGPP2 or MTMR14 or INPPL1 or PMPCA or INPP5F or ASB12 or NT5M or PLPP6 or SACM1L or MDP1 | 7556092 Closed in the default model.
MAR06592 | 1-phosphatidyl-1D-myo-inositol-3,4-bisphosphate + ATP → ADP + H+ + phosphatidylinositol-3,4,5-trisphosphate | cytosol | 2.7.1.68 | PIP5K1B or PIP5K1A or PIP5KL1 or PIP5K1C | 9211928, 10231032, 11493657, 10358929 Closed in the default model.
MAR06558 | H2O + phosphatidylinositol-3,4,5-trisphosphate → phosphatidylinositol-3,5-bisphosphate + Pi | cytosol | 3.1.3.67 | TPTE2 or PTEN | 7556092
MAR06559 | H2O + phosphatidylinositol-4,5-bisphosphate → 1,2-diacylglycerol-LD-PI pool + D-myo-inositol-1,4,5-trisphosphate + H+ | cytosol | 3.1.4.11 | PLCB4 or PLCH1 or PLCD4 or PLCL1 or PLCG1 or PLCB2 or PLCE1 or PLCZ1 or PLCH2 or PLCB3 or PLCL2 or PLCD3 or PLCB1 or PLCD1 or PLCG2 or PLCXD2 | -
MAR06560 | D-myo-inositol-1,4,5-trisphosphate + H2O → 1D-myo-inositol-1,4-bisphosphate + Pi | cytosol | 3.1.3.56 | INPP5A or INPP5K or INPP5J | - Closed in the default model.
MAR06561 | 1D-myo-inositol-1,4-bisphosphate + H2O → 1D-myo-inositol-4-phosphate + Pi | cytosol | 3.1.3.57 | INPP1 | -
MAR06562 | 1D-myo-inositol-4-phosphate + H2O → inositol + Pi | cytosol | 3.1.3.25 | BPNT2 or IMPA1 or IMPA2 | -
MAR08806 | 1D-myo-inositol-1,4-bisphosphate + H2O → inositol-1-phosphate + Pi | cytosol | - | - | - Closed in the default model.
MAR06563 | ATP + D-myo-inositol-1,4,5-trisphosphate → 1D-myo-inositol-1,3,4,5-tetrakisphosphate + ADP + H+ | cytosol | 2.7.1.127 | ITPKC or ITPKA or ITPKB | -
MAR06564 | 1D-myo-inositol-1,3,4,5-tetrakisphosphate + H2O → D-myo-inositol-1,4,5-trisphosphate + Pi | cytosol | 3.1.3.62 | MINPP1 | - Closed in the default model.
MAR06573 | ATP + D-myo-inositol-1,4,5-trisphosphate → 1D-myo-inositol-1,4,5,6-tetrakisphosphate + ADP + H+ | cytosol | 2.7.1.151 | IPMK | - Closed in the default model.
MAR06574 | 1D-myo-inositol-1,4,5,6-tetrakisphosphate + ATP → 1D-myo-inositol-1,3,4,5,6-pentakisphosphate + ADP + H+ | cytosol | 2.7.1.151 | IPMK | - Closed in the default model.
MAR06576 | 1D-myo-inositol-1,3,4,5,6-pentakisphosphate + ATP → ADP + H+ + myo-inositol-hexakisphosphate | cytosol | 2.7.1.158 | IPPK | -
MAR07652 | ATP + myo-inositol-hexakisphosphate → 5-pp-inspP5 + ADP | cytosol | 2.7.4.21 | IP6K2 or PPIP5K2 or IP6K3 or PPIP5K1 or IP6K1 | -
MAR07655 | 5-pp-inspP5 + H2O → H+ + myo-inositol-hexakisphosphate + Pi | cytosol | 3.6.1.52 | NUDT10 or NUDT4 or NUDT11 or NUDT3 | - Closed in the default model.
MAR07656 | 5-pp-inspP5 + ATP → 1D-myo-inositol-bisdiphosphate-tetrakisphosphate + ADP | cytosol | 2.7.4.24 | PPIP5K2 or PPIP5K1 | -
MAR08835 | 1D-myo-inositol-bisdiphosphate-tetrakisphosphate + 2 H2O → 1D-myo-inositol-1,3,4,5,6-pentakisphosphate + H+ + Pi + PPi | cytosol | 2.7.4.21 | IP6K2 or PPIP5K2 or IP6K3 or PPIP5K1 or IP6K1 | -
MAR10067 | 1D-myo-inositol-1,3,4,5,6-pentakisphosphate + H2O → 1D-myo-inositol-1,4,5,6-tetrakisphosphate + Pi | cytosol | - | IPMK | - Closed in the default model.
MAR10068 | 1D-myo-inositol-1,4,5,6-tetrakisphosphate + H2O → D-myo-inositol-1,4,5-trisphosphate + Pi | cytosol | - | - | - Closed in the default model.
MAR06565 | 1D-myo-inositol-1,3,4,5-tetrakisphosphate + H2O → 1D-myo-inositol-1,3,4-trisphosphate + Pi | cytosol | 3.1.3.56, 3.1.3.86 | INPP5A or INPP5K or INPP5D or INPP5J | -
MAR06566 | 1D-myo-inositol-1,3,4-trisphosphate + ATP → 1D-myo-inositol-1,3,4,5-tetrakisphosphate + ADP + H+ | cytosol | 2.7.1.159 | ITPK1 | - Closed in the default model.
MAR06567 | 1D-myo-inositol-1,3,4-trisphosphate + ATP → 1D-myo-inositol-1,3,4,6-tetrakisphosphate + ADP + H+ | cytosol | 2.7.1.159 | ITPK1 | - Closed in the default model.
MAR06568 | 1D-myo-inositol-1,3,4,6-tetrakisphosphate + ATP → 1D-myo-inositol-1,3,4,5,6-pentakisphosphate + ADP + H+ | cytosol | 2.7.1.140 | IPMK | - Closed in the default model.
MAR06569 | 1D-myo-inositol-1,3,4-trisphosphate + H2O → 1D-myo-inositol-3,4-bisphosphate + Pi | cytosol | 3.1.3.57 | INPP1 | -
MAR06570 | 1D-myo-inositol-3,4-bisphosphate + H2O → 1D-myo-inositol-3-phosphate + Pi | cytosol | 3.1.3.66 | INPP4A or INPP4B | -
MAR08801 | 1D-myo-inositol-1,3,4-trisphosphate + H2O → inositol-1,3-bisphosphate + Pi | cytosol | - | - | -
MAR08802 | H2O + inositol-1,3-bisphosphate → inositol-1-phosphate + Pi | cytosol | - | MTM1 | -
MAR08822 | 1-phosphatidyl-1D-myo-inositol-4-phosphate + H2O → 1,2-diacylglycerol-LD-PI pool + 1D-myo-inositol-1,4-bisphosphate + H+ | cytosol | 3.1.4.11 | PLCB4 or PLCH1 or PLCD4 or PLCL1 or PLCG1 or PLCB2 or PLCE1 or PLCZ1 or PLCH2 or PLCB3 or PLCL2 or PLCD3 or PLCB1 or PLCD1 or PLCG2 or PLCXD2 | - Closed in the default model.
MAR08815 | 1-phosphatidyl-1D-myo-inositol-3-phosphate + ATP → ADP + H+ + phosphatidylinositol-3,5-bisphosphate | cytosol | 2.7.1.68 | PIP5K1B or PIP5K1A or PIP5KL1 or PIP5K1C | - Closed in the default model.
MAR06580 | ATP + PI pool → 1-phosphatidyl-1D-myo-inositol-5-phosphate + ADP + H+ | Golgi apparatus | 2.7.1.68 | PIP5K1B or PIP5K1A or PIP5KL1 or PIP5K1C | 9211928, 10231032, 11493657, 10358929
MAR06584 | 1-phosphatidyl-1D-myo-inositol-5-phosphate + H2O → PI pool + Pi | Golgi apparatus | 3.1.3.67 | TPTE2 or PTEN | 7556092, 9367831
MAR06581 | ATP + PI pool → 1-phosphatidyl-1D-myo-inositol-5-phosphate + ADP + H+ | endoplasmic reticulum | 2.7.1.68 | PIP5K1B or PIP5K1A or PIP5KL1 or PIP5K1C | 9211928, 10231032, 11493657, 10358929
MAR06585 | 1-phosphatidyl-1D-myo-inositol-5-phosphate + H2O → PI pool + Pi | endoplasmic reticulum | 3.1.3.67 | TPTE2 or PTEN | 7556092, 9367831
MAR08799 | 1D-myo-inositol-1,3,4,5-tetrakisphosphate + ATP → 1D-myo-inositol-1,3,4,5,6-pentakisphosphate + ADP + H+ | nucleus | 2.7.1.151 | IPMK | - Closed in the default model.
MAR08803 | 1D-myo-inositol-1,4,5,6-tetrakisphosphate + ATP → 1D-myo-inositol-1,3,4,5,6-pentakisphosphate + ADP + H+ | nucleus | 2.7.1.151 | IPMK | - Closed in the default model.
MAR08804 | ATP + D-myo-inositol-1,4,5-trisphosphate → 1D-myo-inositol-1,4,5,6-tetrakisphosphate + ADP + H+ | nucleus | 2.7.1.151 | IPMK | - Closed in the default model.
MAR08805 | ATP + D-myo-inositol-1,4,5-trisphosphate → 1D-myo-inositol-1,3,4,5-tetrakisphosphate + ADP + H+ | nucleus | 2.7.1.151 | IPMK | - Closed in the default model.
MAR08807 | H2O + phosphatidylinositol-3,4,5-trisphosphate → phosphatidylinositol-4,5-bisphosphate + Pi | nucleus | 3.1.3.67 | PTEN | -
MAR08816 | ATP + phosphatidylinositol-4,5-bisphosphate → ADP + H+ + phosphatidylinositol-3,4,5-trisphosphate | nucleus | - | PIK3CB or PIK3CG or PIK3CA or PIK3CD | -
MAR08808 | H2O + phosphatidylinositol-3,4,5-trisphosphate → 1-phosphatidyl-1D-myo-inositol-3,4-bisphosphate + Pi | nucleus | - | INPPL1 or INPP5D | -
MAR08809 | 1-phosphatidyl-1D-myo-inositol-3,4-bisphosphate + H2O → 1-phosphatidyl-1D-myo-inositol-4-phosphate + Pi | nucleus | - | MTM1 | -
MAR08819 | 1-phosphatidyl-1D-myo-inositol-4-phosphate + ATP → 1-phosphatidyl-1D-myo-inositol-3,4-bisphosphate + ADP + H+ | nucleus | - | (PIK3C2A and PIK3C2B) or PIK3C2G | -
MAR08810 | 1-phosphatidyl-1D-myo-inositol-3,4-bisphosphate + H2O → 1-phosphatidyl-1D-myo-inositol-3-phosphate + Pi | nucleus | - | INPP4A or INPP4B | -
MAR08812 | 1-phosphatidyl-1D-myo-inositol-3-phosphate + H2O → PI pool + Pi | nucleus | - | MTM1 | -
MAR08829 | ATP + PI pool → 1-phosphatidyl-1D-myo-inositol-3-phosphate + ADP + H+ | nucleus | - | PIK3C3 | - Closed in the default model.
MAR08814 | 1-phosphatidyl-1D-myo-inositol-3-phosphate + ATP → 1-phosphatidyl-1D-myo-inositol-3,4-bisphosphate + ADP + H+ | nucleus | - | PIP5K1B or PIP5K1A or PIP5KL1 or PIP5K1C | - Closed in the default model.
MAR08811 | 1-phosphatidyl-1D-myo-inositol-3,4-bisphosphate + ATP → ADP + H+ + phosphatidylinositol-3,4,5-trisphosphate | nucleus | - | PIP5K1B or PIP5K1A or PIP5KL1 or PIP5K1C | - Closed in the default model.
MAR08830 | ATP + PI pool → 1-phosphatidyl-1D-myo-inositol-4-phosphate + ADP + H+ | nucleus | - | PI4K2B or PI4KB or PI4K2A or PI4KA | - Closed in the default model.
MAR08820 | 1-phosphatidyl-1D-myo-inositol-4-phosphate + H2O → PI pool + Pi | nucleus | - | - | - Closed in the default model.
MAR08831 | ATP + PI pool → 1-phosphatidyl-1D-myo-inositol-5-phosphate + ADP + H+ | nucleus | - | PIP5K1B or PIP5K1A or PIP5KL1 or PIP5K1C | -
MAR08826 | 1-phosphatidyl-1D-myo-inositol-5-phosphate + ATP → ADP + H+ + phosphatidylinositol-4,5-bisphosphate | nucleus | - | PIP4K2A or PIP4K2C or PIP4K2B | - Closed in the default model.
MAR08817 | H2O + phosphatidylinositol-4,5-bisphosphate → 1-phosphatidyl-1D-myo-inositol-4-phosphate + Pi | nucleus | - | SYNJ2 or OCRL or INPP5E or SYNJ1 or INPP5B | - Closed in the default model.
MAR08821 | 1-phosphatidyl-1D-myo-inositol-4-phosphate + ATP → ADP + H+ + phosphatidylinositol-4,5-bisphosphate | nucleus | - | PIP5K1B or PIP5K1A or PIP5KL1 or PIP5K1C | - Closed in the default model.
MAR08818 | H2O + phosphatidylinositol-4,5-bisphosphate → D-myo-inositol-1,4,5-trisphosphate + H+ + 1,2-diacylglycerol-LD-PI pool | nucleus | 3.1.4.11 | PLCB4 or PLCD4 or PLCG1 or PLCB2 or PLCE1 or PLCZ1 or PLCB3 or PLCD3 or PLCB1 or PLCD1 or PLCG2 | - Closed in the default model.
MAR08823 | 1-phosphatidyl-1D-myo-inositol-4-phosphate + H2O → 1D-myo-inositol-1,4-bisphosphate + H+ + 1,2-diacylglycerol-LD-PI pool | nucleus | 3.1.4.11 | PLCB1 | -
MAR08833 | H2O + PI pool → H+ + inositol-1-phosphate + 1,2-diacylglycerol-LD-PI pool | nucleus | 3.1.4.11 | PLCB1 | -

Genes: PLCB4, PLCH1, PLCD4, PLCL1, PLCG1, PLCB2, PLCE1, PLCZ1, PLCH2, PLCB3, PLCL2, PLCD3, PLCB1, PLCD1, PLCG2, PLCXD2, ISYNA1, MIOX, BPNT2, IMPA1, IMPA2, PIK3C3, MTMR12, MTM1, PIKFYVE, MTMR7, PHPT1, MTMR1, MTMR2, MTMR8, TNS2, NT5DC3, FIG4, PLPPR5, NT5C, SGPP1, CTDSPL2, PTPRQ, MTMR6, DUSP11, PTPDC1, PLPP7, SGPP2, MTMR14, INPPL1, PMPCA, INPP5F, ASB12, NT5M, PLPP6, SACM1L, MDP1, PI4K2B, PI4KB, PI4K2A, PI4KA, PIK3C2A, PIK3C2B, PIK3C2G, PIK3R5, INPP4A, INPP4B, TPTE2, PTEN, PIP5K1B, PIP5K1A, PIP5KL1, PIP5K1C, SYNJ2, OCRL, INPP5E, SYNJ1, INPP5B, PIP4P2, PIP4P1, PIP4K2A, PIP4K2C, PIP4K2B, PIK3CA, PIK3R1, PIK3CB, PIK3R2, PIK3CG, PIK3R3, HCST, PIK3CD, PIK3R6, INPP5A, INPP5K, INPP5J, INPP1, ITPKC, ITPKA, ITPKB, MINPP1, INPP5D, ITPK1, IPMK, IPPK, IP6K2, PPIP5K2, IP6K3, PPIP5K1, IP6K1, NUDT10, NUDT4, NUDT11, NUDT3